One subsystem of Path2Models BMID000000142743, a genome-scale metabolic model of Clostridium botulinum (strain 230613 / Type F): 4 reactions and 4 genes.
The model assigns no subsystems; reactions are grouped by the KEGG pathway of their KEGG reaction, so a group may be only a fragment of its pathway. Arrows are two-way because the pipeline did not curate directions.

reaction | equation | compartment | EC | gene rule | PMID
Acetyl-CoA:acetyl-CoA C-acetyltransferase | CoA + acetoacetyl-CoA(4-) <-> 2 acetyl-CoA(4-) | intracellular | 2.3.1.16, 2.3.1.9 | CBF_3331 | -
L-2-aminoadipate:2-oxoglutarate aminotransferase | 2-oxoglutarate + L-2-aminoadipate <-> 2-oxoadipate(2-) + L-glutamate | intracellular | 2.6.1.39 | CBF_1776 | -
(S)-3-Hydroxybutanoyl-CoA hydro-lyase | H2O + crotonoyl-CoA(4-) <-> (S)-3-hydroxybutanoyl-CoA(4-) | intracellular | 4.2.1.-, 4.2.1.116, 4.2.1.17, 4.2.1.55 | CBF_3333 | -
(S)-3-Hydroxybutanoyl-CoA:NAD+ oxidoreductase | H(+) + NADH(2-) + acetoacetyl-CoA(4-) <-> (S)-3-hydroxybutanoyl-CoA(4-) + NAD(+) | intracellular | 1.1.1.157, 1.1.1.211, 1.1.1.35 | CBF_3332 | -

Genes: CBF_3331, CBF_1776, CBF_3333, CBF_3332

Subsystem: Lysine degradation